Pathway: Carbon metabolism - Helicobacter pylori 26695
KEGG pathway heo01200
Organism: Helicobacter pylori 26695 (Prokaryotes > Bacteria > Campylobacterota > Helicobacter)
Derived from the reference map by orthology, which does not show that the pathway is active here.
Class: Pathway map

Carbon metabolism is the most basic aspect of life. This map presents an overall view of central carbon metabolism, where the number of carbons is shown for each compound denoted by a circle, excluding a cofactor (CoA, CoM, THF, or THMPT) that is replaced by an asterisk. The map contains carbon utilization pathways of glycolysis (map00010), pentose phosphate pathway (map00030), and citrate cycle (map00020), and six known carbon fixation pathways (map00710 and map00720) as well as some pathways of methane metabolism (map00680). The six carbon fixation pathways are: (1) reductive pentose phosphate cycle (Calvin cycle) in plants and cyanobacteria that perform oxygenic photosynthesis, (2) reductive citrate cycle in photosynthetic green sulfur bacteria and some chemolithoautotrophs, (3) 3-hydroxypropionate bi-cycle in photosynthetic green nonsulfur bacteria, two variants of 4-hydroxybutyrate pathways in Crenarchaeota called (4) hydroxypropionate-hydroxybutyrate cycle and (5) dicarboxylate-hydroxybutyrate cycle, and (6) reductive acetyl-CoA pathway in methanogenic bacteria.

Pentose phosphate pathway, non-oxidative phase, fructose-6P => ribose-5P (module M00007, complete in this genome)
(1) D-Fructose 6-phosphate + D-Glyceraldehyde 3-phosphate <=> D-Erythrose 4-phosphate + D-Xylulose 5-phosphate (R01067, EC 2.2.1.1). Catalysed by transketolase: C694_05620.
(2) D-Erythrose 4-phosphate + D-Fructose 6-phosphate <=> Sedoheptulose 7-phosphate + D-Glyceraldehyde 3-phosphate. Sedoheptulose 7-phosphate + D-Glyceraldehyde 3-phosphate <=> D-Erythrose 4-phosphate + D-Fructose 6-phosphate (R08575, EC 2.2.1.2). Catalysed by transaldolase: C694_07745.
(3) Sedoheptulose 7-phosphate + D-Glyceraldehyde 3-phosphate <=> D-Ribose 5-phosphate + D-Xylulose 5-phosphate (R01641, EC 2.2.1.1). Catalysed by transketolase: C694_05620.
(4) D-Xylulose 5-phosphate <=> D-Ribulose 5-phosphate. D-Ribulose 5-phosphate <=> D-Xylulose 5-phosphate (R01529, EC 5.1.3.1). Catalysed by ribulose-phosphate 3-epimerase: C694_07155.
(5) D-Ribulose 5-phosphate <=> D-Ribose 5-phosphate. D-Ribose 5-phosphate <=> D-Ribulose 5-phosphate (R01056, EC 5.3.1.6). Catalysed by ribose 5-phosphate isomerase B: C694_02960.

Entner-Doudoroff pathway, glucose-6P => glyceraldehyde-3P + pyruvate (module M00008, complete in this genome)
(1) beta-D-Glucose 6-phosphate => D-Glucono-1,5-lactone 6-phosphate. beta-D-Glucose 6-phosphate + NADP+ <=> D-Glucono-1,5-lactone 6-phosphate + NADPH + H+ (R02736, EC 1.1.1.363, 1.1.1.49). Catalysed by glucose-6-phosphate 1-dehydrogenase: C694_05680.
(2) D-Glucono-1,5-lactone 6-phosphate => 6-Phospho-D-gluconate. D-Glucono-1,5-lactone 6-phosphate + H2O <=> 6-Phospho-D-gluconate (R02035, EC 3.1.1.31). Catalysed by 6-phosphogluconolactonase: C694_05685.
(3) 6-Phospho-D-gluconate => 2-Dehydro-3-deoxy-6-phospho-D-gluconate. 6-Phospho-D-gluconate <=> 2-Dehydro-3-deoxy-6-phospho-D-gluconate + H2O (R02036, EC 4.2.1.12). Catalysed by phosphogluconate dehydratase: C694_05675.
(4) 2-Dehydro-3-deoxy-6-phospho-D-gluconate <=> D-Glyceraldehyde 3-phosphate + Pyruvate (R05605, EC 4.1.2.14). Catalysed by 2-dehydro-3-deoxyphosphogluconate aldolase / (4S)-4-hydroxy-2-oxoglutarate aldolase: C694_05670.

Citrate cycle, first carbon oxidation, oxaloacetate => 2-oxoglutarate (module M00010, complete in this genome)
(1) Oxaloacetate + Acetyl-CoA <=> Citrate. Citrate + CoA <=> Acetyl-CoA + H2O + Oxaloacetate (R00351, EC 2.3.3.1). Catalysed by citrate synthase: gltA (C694_00120).
(2) Citrate => Isocitrate. Citrate <=> cis-Aconitate + H2O (R01325, EC 4.2.1.3). Catalysed by aconitate hydratase 2 / 2-methylisocitrate dehydratase: C694_04000. Then: Isocitrate <=> cis-Aconitate + H2O (R01900, EC 4.2.1.3). Catalysed by aconitate hydratase 2 / 2-methylisocitrate dehydratase: C694_04000. Alternatively: Citrate <=> Isocitrate (R01324, EC 4.2.1.3). Catalysed by aconitate hydratase 2 / 2-methylisocitrate dehydratase: C694_04000.
(3) Isocitrate => 2-Oxoglutarate. Isocitrate + NADP+ <=> Oxalosuccinate + NADPH + H+ (R01899, EC 1.1.1.42). Catalysed by isocitrate dehydrogenase: C694_00125. Then: Oxalosuccinate <=> 2-Oxoglutarate + CO2 (R00268, EC 1.1.1.42). Catalysed by isocitrate dehydrogenase: C694_00125. Alternatively: Isocitrate + NADP+ <=> 2-Oxoglutarate + CO2 + NADPH + H+ (R00267, EC 1.1.1.42). Catalysed by isocitrate dehydrogenase: C694_00125.

Cysteine biosynthesis, serine => cysteine (module M00021, complete in this genome)
(1) L-Serine => O-Acetyl-L-serine. L-Serine + Acetyl-CoA <=> O-Acetyl-L-serine + CoA (R00586, EC 2.3.1.30). Catalysed by serine O-acetyltransferase: C694_06265.
(2) O-Acetyl-L-serine + Hydrogen sulfide => L-Cysteine. O-Acetyl-L-serine + Hydrogen sulfide <=> L-Cysteine + Acetate (R00897, EC 2.5.1.47). Catalysed by cysteine synthase: C694_00530.

Reductive pentose phosphate cycle (Calvin cycle) (module M00165, partly present)
(1) CO2 + D-Ribulose 1,5-bisphosphate => 3-Phospho-D-glycerate. Reaction R00024. No gene is listed for this step.
(2) 3-Phospho-D-glycerate <=> 3-Phospho-D-glyceroyl phosphate. ATP + 3-Phospho-D-glycerate <=> ADP + 3-Phospho-D-glyceroyl phosphate (R01512, EC 2.7.2.3). Catalysed by phosphoglycerate kinase: pgk (C694_06940).
(3) 3-Phospho-D-glyceroyl phosphate <=> D-Glyceraldehyde 3-phosphate. D-Glyceraldehyde 3-phosphate + Orthophosphate + NAD+ <=> 3-Phospho-D-glyceroyl phosphate + NADH + H+ (R01061, EC 1.2.1.12). Catalysed by glyceraldehyde 3-phosphate dehydrogenase (phosphorylating): C694_04740, C694_06945.
(4) D-Glyceraldehyde 3-phosphate <=> Glycerone phosphate (R01015, EC 5.3.1.1). Catalysed by triosephosphate isomerase (TIM): tpiA (C694_00965).
(5) D-Glyceraldehyde 3-phosphate + Glycerone phosphate <=> D-Fructose 1,6-bisphosphate. D-Fructose 1,6-bisphosphate <=> Glycerone phosphate + D-Glyceraldehyde 3-phosphate (R01068, EC 4.1.2.13). Catalysed by fructose-bisphosphate aldolase, class II: C694_00875.
(6) D-Fructose 1,6-bisphosphate => D-Fructose 6-phosphate. D-Fructose 1,6-bisphosphate + H2O <=> D-Fructose 6-phosphate + Orthophosphate (R00762, EC 3.1.3.11). Catalysed by fructose-1,6-bisphosphatase I: C694_07150.
(7) D-Fructose 6-phosphate + D-Glyceraldehyde 3-phosphate <=> D-Erythrose 4-phosphate + D-Xylulose 5-phosphate. Reaction R01067 (C694_05620), as in step 1 of module M00007.
(8) D-Erythrose 4-phosphate + Glycerone phosphate => Sedoheptulose 1,7-bisphosphate. Sedoheptulose 1,7-bisphosphate <=> Glycerone phosphate + D-Erythrose 4-phosphate (R01829, EC 4.1.2.13). Catalysed by fructose-bisphosphate aldolase, class II: C694_00875.
(9) From the product of step 7: D-Erythrose 4-phosphate + D-Fructose 6-phosphate <=> Sedoheptulose 7-phosphate + D-Glyceraldehyde 3-phosphate. Reaction R08575 (C694_07745), as in step 2 of module M00007.
(10) From the product of step 8: Sedoheptulose 1,7-bisphosphate => Sedoheptulose 7-phosphate. Reaction R01845. No gene is listed for this step.
(11) Sedoheptulose 7-phosphate + D-Glyceraldehyde 3-phosphate <=> D-Ribose 5-phosphate + D-Xylulose 5-phosphate. Reaction R01641 (C694_05620), as in step 3 of module M00007.
(12) D-Ribose 5-phosphate <=> D-Ribulose 5-phosphate. Reaction R01056 (C694_02960), as in step 5 of module M00007.
(13) From the product of step 11: D-Xylulose 5-phosphate <=> D-Ribulose 5-phosphate. Reaction R01529 (C694_07155), as in step 4 of module M00007.
(14) D-Ribulose 5-phosphate => D-Ribulose 1,5-bisphosphate. Reaction R01523. No gene is listed for this step.

Pentose phosphate pathway (Pentose phosphate cycle) (module M00004, partly present)
(1) beta-D-Glucose 6-phosphate => D-Glucono-1,5-lactone 6-phosphate. Reaction R02736 (C694_05680), as in step 1 of module M00008. Alternatively: beta-D-Glucose 6-phosphate + NAD+ <=> D-Glucono-1,5-lactone 6-phosphate + NADH + H+ (R10907, EC 1.1.1.363). Catalysed by glucose-6-phosphate 1-dehydrogenase: C694_05680.
(2) D-Glucono-1,5-lactone 6-phosphate => 6-Phospho-D-gluconate. Reaction R02035 (C694_05685), as in step 2 of module M00008.
(3) 6-Phospho-D-gluconate => D-Ribulose 5-phosphate. Reaction R01528 or R10221. No gene is listed for this step.
(4) D-Ribulose 5-phosphate <=> D-Xylulose 5-phosphate. Reaction R01529 (C694_07155), as in step 4 of module M00007.
(5) From the product of step 3: D-Ribulose 5-phosphate <=> D-Ribose 5-phosphate. Reaction R01056 (C694_02960), as in step 5 of module M00007.
(6) D-Ribose 5-phosphate + D-Xylulose 5-phosphate <=> Sedoheptulose 7-phosphate + D-Glyceraldehyde 3-phosphate. Reaction R01641 (C694_05620), as in step 3 of module M00007.
(7) Sedoheptulose 7-phosphate + D-Glyceraldehyde 3-phosphate <=> D-Erythrose 4-phosphate + D-Fructose 6-phosphate. Reaction R08575 (C694_07745), as in step 2 of module M00007.
(8) D-Erythrose 4-phosphate + D-Xylulose 5-phosphate <=> D-Fructose 6-phosphate + D-Glyceraldehyde 3-phosphate. Reaction R01067 (C694_05620), as in step 1 of module M00007.
(9) D-Fructose 6-phosphate <=> alpha-D-Glucose 6-phosphate. alpha-D-Glucose 6-phosphate <=> D-Fructose 6-phosphate (R13199, EC 5.3.1.9). Catalysed by glucose-6-phosphate isomerase: pgi (C694_06020).
(10) alpha-D-Glucose 6-phosphate <=> beta-D-Glucose 6-phosphate (R02739, EC 5.3.1.9). Catalysed by glucose-6-phosphate isomerase: pgi.

Glycolysis (Embden-Meyerhof pathway), glucose => pyruvate (module M00001, partly present)
(1) alpha-D-Glucose => alpha-D-Glucose 6-phosphate. ATP + alpha-D-Glucose <=> ADP + alpha-D-Glucose 6-phosphate (R01786, EC 2.7.1.2). Catalysed by glucokinase: glk (C694_05690).
(2) alpha-D-Glucose 6-phosphate <=> D-Fructose 6-phosphate. Reaction R13199 (pgi), as in step 9 of module M00004.
(3) D-Fructose 6-phosphate => D-Fructose 1,6-bisphosphate. Reaction R00756 or R05805. No gene is listed for this step.
(4) D-Fructose 1,6-bisphosphate <=> Glycerone phosphate + D-Glyceraldehyde 3-phosphate. Reaction R01068 (C694_00875), as in step 5 of module M00165.
(5) Glycerone phosphate <=> D-Glyceraldehyde 3-phosphate. Reaction R01015 (tpiA), as in step 4 of module M00165.
(6) D-Glyceraldehyde 3-phosphate <=> 3-Phospho-D-glyceroyl phosphate. Reaction R01061 (C694_04740, C694_06945), as in step 3 of module M00165.
(7) 3-Phospho-D-glyceroyl phosphate <=> 3-Phospho-D-glycerate. Reaction R01512 (pgk), as in step 2 of module M00165.
(8) 3-Phospho-D-glycerate <=> 2-Phospho-D-glycerate. 2-Phospho-D-glycerate <=> 3-Phospho-D-glycerate (R01518, EC 5.4.2.12). Catalysed by 2,3-bisphosphoglycerate-independent phosphoglycerate mutase: C694_05010.
(9) 2-Phospho-D-glycerate <=> Phosphoenolpyruvate. 2-Phospho-D-glycerate <=> Phosphoenolpyruvate + H2O (R00658, EC 4.2.1.11). Catalysed by enolase 1/2/3: eno (C694_00770).
(10) Phosphoenolpyruvate => Pyruvate. Reaction R00200. No gene is listed for this step.

Citrate cycle (TCA cycle, Krebs cycle) (module M00009, partly present)
(1) Acetyl-CoA + Oxaloacetate <=> Citrate. Reaction R00351 (gltA), as in step 1 of module M00010.
(2) Citrate => Isocitrate. Reaction R01325 (C694_04000), as in step 2 of module M00010. Then: Reaction R01900 (C694_04000), as in step 2 of module M00010. Alternatively: Reaction R01324 (C694_04000), as in step 2 of module M00010.
(3) Isocitrate => 2-Oxoglutarate. Reaction R01899 (C694_00125), as in step 3 of module M00010. Then: Reaction R00268 (C694_00125), as in step 3 of module M00010. Alternatively: Reaction R00267 (C694_00125), as in step 3 of module M00010.
(4) 2-Oxoglutarate + Enzyme N6-(lipoyl)lysine => [Dihydrolipoyllysine-residue succinyltransferase] S-succinyldihydrolipoyllysine. Reaction R00621 then R03316 or R01700. No gene is listed for this step.
(5) [Dihydrolipoyllysine-residue succinyltransferase] S-succinyldihydrolipoyllysine => Succinyl-CoA + Enzyme N6-(dihydrolipoyl)lysine. Reaction R02570. No gene is listed for this step.
(6) Enzyme N6-(dihydrolipoyl)lysine => Enzyme N6-(lipoyl)lysine. Reaction R07618. No gene is listed for this step.
  Alternative to steps 4-5: 2-Oxoglutarate <=> Succinyl-CoA. 2 Reduced ferredoxin + Succinyl-CoA + CO2 + 2 H+ <=> 2 Oxidized ferredoxin + 2-Oxoglutarate + CoA (R01197, EC 1.2.7.11, 1.2.7.3). Catalysed by 2-oxoglutarate/2-oxoacid ferredoxin oxidoreductase subunit alpha: oorA (C694_03040); 2-oxoglutarate/2-oxoacid ferredoxin oxidoreductase subunit beta: oorB (C694_03045); 2-oxoglutarate ferredoxin oxidoreductase subunit delta: oorD (C694_03035); 2-oxoglutarate ferredoxin oxidoreductase subunit gamma: oorC (C694_03050).
(7) Succinyl-CoA <=> Succinate. Reaction R00405 or R00432 or R00727 or R10343. No gene is listed for this step.
(8) Succinate <=> Fumarate. Reaction R02164. No gene is listed for this step.
(9) Fumarate <=> (S)-Malate. (S)-Malate <=> Fumarate + H2O (R01082, EC 4.2.1.2). Catalysed by fumarate hydratase, class II: fumC (C694_06840).
(10) (S)-Malate => Oxaloacetate. (S)-Malate + Quinone <=> Oxaloacetate + Hydroquinone (R00361, EC 1.1.5.4). Catalysed by malate dehydrogenase (quinone): C694_00420.

Serine biosynthesis, glycerate-3P => serine (module M00020, partly present)
(1) 3-Phospho-D-glycerate => 3-Phosphonooxypyruvate. 3-Phospho-D-glycerate + NAD+ <=> 3-Phosphonooxypyruvate + NADH + H+ (R01513, EC 1.1.1.95). Catalysed by D-3-phosphoglycerate dehydrogenase / 2-oxoglutarate reductase: C694_02015.
(2) 3-Phosphonooxypyruvate => O-Phospho-L-serine. Reaction R04173. No gene is listed for this step.
(3) O-Phospho-L-serine => L-Serine. O-Phospho-L-serine + H2O <=> L-Serine + Orthophosphate (R00582, EC 3.1.3.3). Catalysed by phosphoserine phosphatase: C694_03370.

Further reactions
  Acetyl-CoA => Malonyl-CoA. ATP + Acetyl-CoA + HCO3- <=> ADP + Orthophosphate + Malonyl-CoA (R00742, EC 6.4.1.2). Catalysed by acetyl-CoA carboxylase, biotin carboxylase subunit: C694_01880; acetyl-CoA carboxylase carboxyl transferase subunit alpha: C694_02875; acetyl-CoA carboxylase carboxyl transferase subunit beta: C694_04895; acetyl-CoA carboxylase biotin carboxyl carrier protein: C694_01885.
  Acetoacetyl-CoA <=> Acetyl-CoA. 2 Acetyl-CoA <=> CoA + Acetoacetyl-CoA (R00238, EC 2.3.1.9). Catalysed by acetyl-CoA C-acetyltransferase: C694_03555.
  Acetyl-CoA <=> Pyruvate. 2 Reduced ferredoxin + Acetyl-CoA + CO2 + 2 H+ <=> 2 Oxidized ferredoxin + Pyruvate + CoA (R01196, EC 1.2.7.1, 1.2.7.11). Catalysed by pyruvate ferredoxin oxidoreductase alpha subunit: porA (C694_05725); pyruvate ferredoxin oxidoreductase beta subunit: C694_05730; pyruvate ferredoxin oxidoreductase delta subunit: porD (C694_05720); pyruvate ferredoxin oxidoreductase gamma subunit: C694_05715; 2-oxoglutarate/2-oxoacid ferredoxin oxidoreductase subunit alpha: oorA; 2-oxoglutarate/2-oxoacid ferredoxin oxidoreductase subunit beta: oorB.
  Pyruvate => Phosphoenolpyruvate. ATP + Pyruvate + H2O <=> AMP + Phosphoenolpyruvate + Orthophosphate (R00199, EC 2.7.9.2). Catalysed by pyruvate, water dikinase: C694_00600.
  Acetyl-CoA <=> Pyruvate. Pyruvate + CoA + Oxidized flavodoxin <=> Acetyl-CoA + CO2 + Reduced flavodoxin (R10866, EC 1.2.8.1). Catalysed by pyruvate synthase (flavodoxin) subunit B: C694_05730; pyruvate synthase (flavodoxin) subunit C: C694_05715; pyruvate synthase (flavodoxin) subunit D: porD.
  Hydrogen peroxide => Oxygen. 2 Hydrogen peroxide <=> Oxygen + 2 H2O (R00009, EC 1.11.1.6). Catalysed by catalase: C694_02495, C694_04480.
  Glycine => L-Serine. 5,10-Methylenetetrahydrofolate + Glycine + H2O <=> Tetrahydrofolate + L-Serine (R00945, EC 2.1.2.1). Catalysed by glycine hydroxymethyltransferase: C694_00910.
  Acetate <=> Acetyl phosphate. ATP + Acetate <=> ADP + Acetyl phosphate (R00315, EC 2.7.2.1). Catalysed by acetate kinase: C694_04640.
  Acetate => Acetyl-CoA. ATP + Acetate + CoA <=> AMP + Diphosphate + Acetyl-CoA (R00235, EC 6.2.1.1). Catalysed by acetyl-CoA synthetase: C694_05405.
  10-Formyltetrahydrofolate => 5,10-Methenyltetrahydrofolate. 5,10-Methenyltetrahydrofolate + H2O <=> 10-Formyltetrahydrofolate + H+ (R01655, EC 3.5.4.9). Catalysed by methylenetetrahydrofolate dehydrogenase (NADP+) / methenyltetrahydrofolate cyclohydrolase: C694_02975.
  5,10-Methenyltetrahydrofolate => 5,10-Methylenetetrahydrofolate. 5,10-Methylenetetrahydrofolate + NADP+ <=> 5,10-Methenyltetrahydrofolate + NADPH (R01220, EC 1.5.1.5). Catalysed by methylenetetrahydrofolate dehydrogenase (NADP+) / methenyltetrahydrofolate cyclohydrolase: C694_02975.
  D-Ribose 5-phosphate <=> 5-Phospho-alpha-D-ribose 1-diphosphate. ATP + D-Ribose 5-phosphate <=> AMP + 5-Phospho-alpha-D-ribose 1-diphosphate (R01049, EC 2.7.6.1). Catalysed by ribose-phosphate pyrophosphokinase: C694_03815.
  (Z)-But-2-ene-1,2,3-tricarboxylate <=> (2S,3R)-3-Hydroxybutane-1,2,3-tricarboxylate. (2S,3R)-3-Hydroxybutane-1,2,3-tricarboxylate <=> (Z)-But-2-ene-1,2,3-tricarboxylate + H2O (R04425, EC 4.2.1.99). Catalysed by aconitate hydratase 2 / 2-methylisocitrate dehydratase: C694_04000.
  alpha-D-Glucose 6-phosphate <=> beta-D-Fructose 6-phosphate (R02740, EC 5.3.1.9). Catalysed by glucose-6-phosphate isomerase: pgi.
  L-Serine => Ammonia + Pyruvate. L-Serine <=> Pyruvate + Ammonia (R00220, EC 4.3.1.17). Catalysed by L-serine dehydratase: C694_00650.
  Formamide => Formate + Ammonia. Formamide + H2O <=> Formate + Ammonia (R00524, EC 3.5.1.49). Catalysed by formamidase: amiF (C694_06390).

Modules complete in this genome
  Cysteine biosynthesis, serine => cysteine (M00021)
  Citrate cycle, first carbon oxidation, oxaloacetate => 2-oxoglutarate (M00010)
  PRPP biosynthesis, ribose-5P => PRPP (M00005)
  Pentose phosphate pathway, non-oxidative phase, fructose-6P => ribose-5P (M00007)
  Entner-Doudoroff pathway, glucose-6P => glyceraldehyde-3P + pyruvate (M00008)
  Pyruvate oxidation, pyruvate => acetyl-CoA (M00307)
